Lactobacillus parabuchneri strain FAM23282 (Tjmoutinho/Lactobacillus): Pentose and glucuronate interconversions
Organism: Lentilactobacillus parabuchneri
14 reactions and 19 genes.
The model file names no subsystems; reactions are grouped by the subsystem or pathway that their identifiers have in BiGG, VMH, KEGG or MetaCyc, so a group may be only a fragment of its pathway.

1. ATP:D-ribulose 5-phosphotransferase, EC 2.7.1.16, 2.7.1.47
   ATP + D-Ribulose <=> ADP + H+ + D-Ribulose5-phosphate  (cytosol)
   Genes: 152331_._25_._peg_._333 or 152331_._25_._peg_._243

2. D-xylose aldose-ketose-isomerase, EC 5.3.1.5
   Xylose <=> D-Lyxulose  (cytosol)
   Genes: 152331_._25_._peg_._924

3. ATP:D-xylulose 5-phosphotransferase, EC 2.7.1.17
   ATP + D-Lyxulose <=> ADP + H+ + D-Xylulose5-phosphate  (cytosol)
   Genes: 152331_._25_._peg_._380

4. L-ribulose-5-phosphate 4-epimerase, EC 5.1.3.4
   L-ribulose-5-phosphate <=> D-Xylulose5-phosphate  (cytosol)
   Genes: 152331_._25_._peg_._332

5. UTP:alpha-D-glucose-1-phosphate uridylyltransferase, EC 2.7.7.9
   UTP + Glucose-1-phosphate <=> PPi + UDP-glucose  (cytosol)
   Genes: 152331_._25_._peg_._1838

6. D-Galacturonate aldose-ketose-isomerase, EC 5.3.1.12
   D-Galacturonate <=> D-Tagaturonate  (cytosol)
   Genes: 152331_._25_._peg_._1070 or 152331_._25_._peg_._743

7. D-Mannonate:NAD+ 5-oxidoreductase, EC 1.1.1.57
   NAD + D-Mannonate <=> NADH + H+ + D-Fructuronate  (cytosol)
   Genes: 152331_._25_._peg_._1069

8. D-glucuronate aldose-ketose-isomerase, EC 5.3.1.12
   Glucuronate <=> D-Fructuronate  (cytosol)
   Genes: 152331_._25_._peg_._1070 or 152331_._25_._peg_._743

9. L-Arabitol:NADP+ 1-oxidoreductase, EC 1.1.1.21
   NADP + L-Lyxitol <=> NADPH + H+ + L-Arabinose  (cytosol)
   Genes: 152331_._25_._peg_._1021 or 152331_._25_._peg_._1081 or 152331_._25_._peg_._1234 or 152331_._25_._peg_._246 or 152331_._25_._peg_._341

10. L-Arabinose aldose-ketose-isomerase, EC 5.3.1.4
   L-Arabinose <=> L-Ribulose  (cytosol)
   Genes: 152331_._25_._peg_._1079

11. ATP:L-ribulose 5-phosphotransferase, EC 2.7.1.16
   ATP + L-Ribulose <=> ADP + H+ + L-ribulose-5-phosphate  (cytosol)
   Genes: 152331_._25_._peg_._333

12. D-mannonate hydro-lyase, EC 4.2.1.8
   D-Mannonate => H2O + 2-keto-3-deoxygluconate  (cytosol)
   Genes: 152331_._25_._peg_._140

13. 2-Dehydro-3-deoxy-D-gluconate:NAD+ 5-oxidoreductase, EC 1.1.1.125, 1.1.1.127
   NAD + 2-keto-3-deoxygluconate <=> NADH + H+ + 2,5-Diketo-3-deoxy-D-gluconate  (cytosol)
   Genes: 152331_._25_._peg_._1110 or 152331_._25_._peg_._1110

14. L-xylulose 1-phosphate glycolaldehyde-lyase (glycerone-phosphate-forming), EC 4.1.2.19
   L-Xylulose 1-phosphate <=> Glycerone-phosphate + Glycolaldehyde  (cytosol)
   Genes: 152331_._25_._peg_._1034 or 152331_._25_._peg_._1203